Pathway: Oxidative phosphorylation - Yersinia pestis Z176003
KEGG pathway ypz00190
Organism: Yersinia pestis Z176003 (Prokaryotes > Bacteria > Enterobacteria > Yersinia)
The steps and any description are KEGG's general ones. This genome's genes are matched to them by orthology.
Class: Metabolism > Energy metabolism

## Reactions
- Succinate + Quinone => Fumarate + Hydroquinone. Quinone + Succinate <=> Hydroquinone + Fumarate (R02164, EC 1.3.5.1). Catalysed by succinate dehydrogenase flavoprotein subunit: sdhA (YPZ3_1008); succinate dehydrogenase iron-sulfur subunit: sdhB (YPZ3_1009); succinate dehydrogenase membrane anchor subunit: sdhD (YPZ3_1007); succinate dehydrogenase flavoprotein subunit: frdA (YPZ3_0360); succinate dehydrogenase iron-sulfur subunit: frdB (YPZ3_0359); succinate dehydrogenase subunit C: frdC (YPZ3_0358); succinate dehydrogenase subunit D: frdD (YPZ3_0357).
- Ubiquinone + NADH + H+ => Ubiquinol + NAD+. Ubiquinone + NADH + H+ + 4 H+ <=> Ubiquinol + NAD+ + 4 H+ (R11945, EC 7.1.1.2). Catalysed by NADH-quinone oxidoreductase subunit A: nuoA (YPZ3_2259); NADH-quinone oxidoreductase subunit B: nuoB (YPZ3_2258); NADH-quinone oxidoreductase subunit E: nuoE (YPZ3_2256); NADH-quinone oxidoreductase subunit F: nuoF (YPZ3_2255); NADH-quinone oxidoreductase subunit G: nuoG (YPZ3_2254); NADH-quinone oxidoreductase subunit H: nuoH (YPZ3_2253); NADH-quinone oxidoreductase subunit I: nuoI (YPZ3_2252); NADH-quinone oxidoreductase subunit J: nuoJ (YPZ3_2251); NADH-quinone oxidoreductase subunit K: nuoK (YPZ3_2250); NADH-quinone oxidoreductase subunit L: nuoL (YPZ3_2249); NADH-quinone oxidoreductase subunit M: nuoM (YPZ3_2248); NADH-quinone oxidoreductase subunit N: nuoN (YPZ3_2247); NADH-quinone oxidoreductase subunit C/D: nuoD (YPZ3_2257).

## Other genes on the map
- YPZ3_2072: NADH dehydrogenase [K03885; EC 1.6.5.9]
- YPZ3_2788: protoheme IX farnesyltransferase [K02257; EC 2.5.1.141]
- cyoD (YPZ3_2787): cytochrome O ubiquinol oxidase subunit CyoD [K02300]
- YPZ3_2786: cytochrome O ubiquinol oxidase subunit III [K02299]
- cyoB (YPZ3_2785): cytochrome O ubiquinol oxidase subunit I [K02298; EC 7.1.1.3]
- cyoA (YPZ3_2784): cytochrome O ubiquinol oxidase subunit II [K02297; EC 7.1.1.3]
- cydA (YPZ3_1014): cytochrome D ubiquinol oxidase subunit I [K00425; EC 7.1.1.7]
- cydB (YPZ3_1015): cytochrome D ubiquinol oxidase subunit II [K00426; EC 7.1.1.7]
- atpA (YPZ3_3537): ATP synthase subunit A [K02111; EC 7.1.2.2, 7.2.2.1]
- YPZ3_3535: ATP synthase beta subunit protein [K02112; EC 7.1.2.2, 7.2.2.1]
- atpG (YPZ3_3536): ATP synthase subunit C [K02115]
- atpH (YPZ3_3538): ATP synthase subunit D [K02113]
- atpC (YPZ3_3534): ATP synthase subunit epsilon [K02114]
- atpB (YPZ3_3540): ATP synthase F0, A subunit [K02108]
- atpF (YPZ3_3539): ATP synthase subunit B [K02109]
- ppa (YPZ3_3242): inorganic pyrophosphatase [K01507; EC 3.6.1.1]
- ppk (YPZ3_2486): polyphosphate kinase [K00937; EC 2.7.4.1]

## Modules complete in this genome
- Fumarate reductase, prokaryotes (M00150)
- NADH:quinone oxidoreductase, prokaryotes (M00144)
- Cytochrome o ubiquinol oxidase (M00417)
